One subsystem of modelKMX_Hemoglobin (edkerk/pcSecYeastSpecies), a genome-scale metabolic model of an organism or community that the file does not name: 21465 reactions and 269 genes (part 53 of 97).
The model file names no subsystems; reactions are grouped by the subsystem or pathway that their identifiers have in BiGG, VMH, KEGG or MetaCyc, so a group may be only a fragment of its pathway.

10193. KLMA 40111 mature LDSV Arf1p Sec3p Sec5p Sec6p Sec8p Sec10p Sec15p Exo70p Exo84p Sec4p Chc1p Clc1p
   H2O [cytoplasm] + GTP [cytoplasm] + KLMA 40111 mature[Golgi] [Golgi] => H+ [cytoplasm] + phosphate [cytoplasm] + GDP [cytoplasm] + KLMA_40111_folding [cell envelope]

10194. r_0392_fwd_complex_formation
   KLMA_40111_folding [cell envelope] => r 0392 fwd complex [cytoplasm]

10195. r_0392_rvs_complex_formation
   KLMA_40111_folding [cell envelope] => r 0392 rvs complex [cytoplasm]

10196. KLMA_40123_Post_translation_PSTA_sec_BIP_NEFS_complex
   16 ATP [cytoplasm] + 16 H2O [cytoplasm] + KLMA 40123 translocate 3 [cytoplasm] => 16 H+ [cytoplasm] + 16 ADP [cytoplasm] + 16 phosphate [cytoplasm] + KLMA_40123 [endoplasmic reticulum]

10197. KLMA_40123_Survaliancecplx formation of misfoled protein_Yos9p_Hrd1p_Hrd3p
   8 Ubiquitin for Transfer [cytoplasm] + KLMA_40123_misf_G5 [endoplasmic reticulum] => 8 Ubiquitin [cytoplasm] + KLMA 40123 misf G6 [cytoplasm]

10198. KLMA 40123 mature LDSV Arf1p Sec3p Sec5p Sec6p Sec8p Sec10p Sec15p Exo70p Exo84p Sec4p Chc1p Clc1p
   H2O [cytoplasm] + GTP [cytoplasm] + KLMA 40123 mature[Golgi] [Golgi] => H+ [cytoplasm] + phosphate [cytoplasm] + GDP [cytoplasm] + KLMA_40123_folding [cell envelope]

10199. r_1318_8_complex_formation
   KLMA_40123_folding [cell envelope] => r 1318 8 complex [cytoplasm]

10200. r_1319_8_fwd_complex_formation
   KLMA_40123_folding [cell envelope] => r 1319 8 fwd complex [cytoplasm]

10201. r_1319_8_rvs_complex_formation
   KLMA_40123_folding [cell envelope] => r 1319 8 rvs complex [cytoplasm]

10202. r_1322_3_complex_formation
   KLMA_40123_folding [cell envelope] => r 1322 3 complex [cytoplasm]

10203. r_1327_8_complex_formation
   KLMA_40123_folding [cell envelope] => r 1327 8 complex [cytoplasm]

10204. r_1330_8_complex_formation
   KLMA_40123_folding [cell envelope] => r 1330 8 complex [cytoplasm]

10205. r_1332_3_complex_formation
   KLMA_40123_folding [cell envelope] => r 1332 3 complex [cytoplasm]

10206. r_1340_3_complex_formation
   KLMA_40123_folding [cell envelope] => r 1340 3 complex [cytoplasm]

10207. r_1342_8_complex_formation
   KLMA_40123_folding [cell envelope] => r 1342 8 complex [cytoplasm]

10208. r_1345_3_complex_formation
   KLMA_40123_folding [cell envelope] => r 1345 3 complex [cytoplasm]

10209. r_1346_2_fwd_complex_formation
   KLMA_40123_folding [cell envelope] => r 1346 2 fwd complex [cytoplasm]

10210. r_1346_2_rvs_complex_formation
   KLMA_40123_folding [cell envelope] => r 1346 2 rvs complex [cytoplasm]

10211. r_1354_8_complex_formation
   KLMA_40123_folding [cell envelope] => r 1354 8 complex [cytoplasm]

10212. r_1356_6_complex_formation
   KLMA_40123_folding [cell envelope] => r 1356 6 complex [cytoplasm]

10213. r_1357_9_complex_formation
   KLMA_40123_folding [cell envelope] => r 1357 9 complex [cytoplasm]

10214. r_1359_3_complex_formation
   KLMA_40123_folding [cell envelope] => r 1359 3 complex [cytoplasm]

10215. r_1361_8_complex_formation
   KLMA_40123_folding [cell envelope] => r 1361 8 complex [cytoplasm]

10216. r_1362_6_complex_formation
   KLMA_40123_folding [cell envelope] => r 1362 6 complex [cytoplasm]

10217. r_1363_9_complex_formation
   KLMA_40123_folding [cell envelope] => r 1363 9 complex [cytoplasm]

10218. r_1364_8_complex_formation
   KLMA_40123_folding [cell envelope] => r 1364 8 complex [cytoplasm]

10219. r_1365_8_complex_formation
   KLMA_40123_folding [cell envelope] => r 1365 8 complex [cytoplasm]

10220. r_1367_9_complex_formation
   KLMA_40123_folding [cell envelope] => r 1367 9 complex [cytoplasm]

10221. r_1368_6_complex_formation
   KLMA_40123_folding [cell envelope] => r 1368 6 complex [cytoplasm]

10222. r_1369_8_complex_formation
   KLMA_40123_folding [cell envelope] => r 1369 8 complex [cytoplasm]

10223. r_1370_3_complex_formation
   KLMA_40123_folding [cell envelope] => r 1370 3 complex [cytoplasm]

10224. r_1371_8_complex_formation
   KLMA_40123_folding [cell envelope] => r 1371 8 complex [cytoplasm]

10225. r_1373_8_complex_formation
   KLMA_40123_folding [cell envelope] => r 1373 8 complex [cytoplasm]

10226. r_1374_8_complex_formation
   KLMA_40123_folding [cell envelope] => r 1374 8 complex [cytoplasm]

10227. r_1375_8_complex_formation
   KLMA_40123_folding [cell envelope] => r 1375 8 complex [cytoplasm]

10228. r_1376_8_complex_formation
   KLMA_40123_folding [cell envelope] => r 1376 8 complex [cytoplasm]

10229. r_1377_9_complex_formation
   KLMA_40123_folding [cell envelope] => r 1377 9 complex [cytoplasm]

10230. r_1378_9_complex_formation
   KLMA_40123_folding [cell envelope] => r 1378 9 complex [cytoplasm]

10231. r_1379_8_complex_formation
   KLMA_40123_folding [cell envelope] => r 1379 8 complex [cytoplasm]

10232. r_1401_8_complex_formation
   KLMA_40123_folding [cell envelope] => r 1401 8 complex [cytoplasm]

10233. r_1402_8_complex_formation
   KLMA_40123_folding [cell envelope] => r 1402 8 complex [cytoplasm]

10234. r_1403_8_complex_formation
   KLMA_40123_folding [cell envelope] => r 1403 8 complex [cytoplasm]

10235. r_1420_1_fwd_complex_formation
   KLMA_40123_folding [cell envelope] => r 1420 1 fwd complex [cytoplasm]

10236. r_1420_1_rvs_complex_formation
   KLMA_40123_folding [cell envelope] => r 1420 1 rvs complex [cytoplasm]

10237. r_1422_1_fwd_complex_formation
   KLMA_40123_folding [cell envelope] => r 1422 1 fwd complex [cytoplasm]

10238. r_1422_1_rvs_complex_formation
   KLMA_40123_folding [cell envelope] => r 1422 1 rvs complex [cytoplasm]

10239. r_1451_2_fwd_complex_formation
   KLMA_40123_folding [cell envelope] => r 1451 2 fwd complex [cytoplasm]

10240. r_1451_2_rvs_complex_formation
   KLMA_40123_folding [cell envelope] => r 1451 2 rvs complex [cytoplasm]

10241. r_1453_2_fwd_complex_formation
   KLMA_40123_folding [cell envelope] => r 1453 2 fwd complex [cytoplasm]

10242. r_1453_2_rvs_complex_formation
   KLMA_40123_folding [cell envelope] => r 1453 2 rvs complex [cytoplasm]

10243. r_1458_2_fwd_complex_formation
   KLMA_40123_folding [cell envelope] => r 1458 2 fwd complex [cytoplasm]

10244. r_1458_2_rvs_complex_formation
   KLMA_40123_folding [cell envelope] => r 1458 2 rvs complex [cytoplasm]

10245. r_1462_1_fwd_complex_formation
   KLMA_40123_folding [cell envelope] => r 1462 1 fwd complex [cytoplasm]

10246. r_1462_1_rvs_complex_formation
   KLMA_40123_folding [cell envelope] => r 1462 1 rvs complex [cytoplasm]

10247. r_1463_1_fwd_complex_formation
   KLMA_40123_folding [cell envelope] => r 1463 1 fwd complex [cytoplasm]

10248. r_1463_1_rvs_complex_formation
   KLMA_40123_folding [cell envelope] => r 1463 1 rvs complex [cytoplasm]

10249. KLMA_40126 Signal peptidase
   H2O [cytoplasm] + KLMA 40126 translocate 3 [cytoplasm] => KLMA_40126 [endoplasmic reticulum] + KLMA_40126_sp [endoplasmic reticulum]

10250. KLMA_40126_ERNG_NG_OSTC_complex ER N-glycosylation
   Glucose(3)Mannose(9)GlucoseNAc(2)-PP-dolichol [endoplasmic reticulum] + KLMA_40126 [endoplasmic reticulum] => dolichyl phosphate[endoplasmic reticulum] + KLMA_40126_G3M9 [endoplasmic reticulum]

10251. KLMA_40126_export sp to cytosol
   KLMA_40126_sp [endoplasmic reticulum] => KLMA 40126 sp [cytoplasm]

10252. KLMA 40126 M9 ERADM sec Sbh1p Sss1p Ssh1p Cdc48p Ubx2p Ufd1p Npl4p complex
   8 Ubiquitin for Transfer [cytoplasm] + KLMA_40126_M9_misf_G5 [endoplasmic reticulum] => 8 Ubiquitin [cytoplasm] + KLMA 40126 M9 misf G6 [cytoplasm]

10253. KLMA 40126 M9 ERAD sec Dsk2p Rad23p Png1p Uba1p complex
   KLMA 40126 M9 misf G6 [cytoplasm] => 2 N-acetyl-alpha-D-glucosamine 1-phosphate [cytoplasm] + 7 D-mannose [endoplasmic reticulum] + KLMA 40126 misfolding [cytoplasm]

10254. KLMA 40126 M8 GNG G4 mature GLER COPI formation Arf1p Gea1p Gea2p Rer1p Erd2p Cop1p Sec26p Sec27p Sec21p Ret2p Sec28p Ret3p
   2 H2O [cytoplasm] + 2 GTP [cytoplasm] + KLMA 40126 M8 GNG G4 mature[Golgi] [Golgi] => 2 H+ [cytoplasm] + 2 phosphate [cytoplasm] + 2 GDP [cytoplasm] + KLMA 40126 M8 GNG G4 mature COPI G1 [cytoplasm]

10255. KLMA 40126 M8 GNG G4 mature GLER COPI uncoating and fission Rer1p Ret2p Cop1p Sec27p Sec21p Bet1p
   KLMA 40126 M8 GNG G4 mature COPI G1 [cytoplasm] => KLMA_40126_mature [endoplasmic reticulum]

10256. KLMA_40126_M8_GNG_G4_mature_GLER3_final demand
   KLMA_40126_mature [endoplasmic reticulum] => KLMA_40126_folding [endoplasmic reticulum membrane]

10257. r_0874_fwd_complex_formation
   KLMA_40126_folding [endoplasmic reticulum membrane] + KLMA_50144_folding [endoplasmic reticulum] => r 0874 fwd complex [cytoplasm]

10258. r_0874_rvs_complex_formation
   KLMA_40126_folding [endoplasmic reticulum membrane] + KLMA_50144_folding [endoplasmic reticulum] => r 0874 rvs complex [cytoplasm]

10259. Importing KLMA_40139 into m
   KLMA 40139 peptide [cytoplasm] => KLMA 40139 peptide [mitochondrion]

10260. export KLMA_40139 subunit from m
   KLMA 40139 subunit [mitochondrion] => KLMA 40139 subunit [cytoplasm]

10261. KLMA_40147_Post_translation_PSTA_sec_BIP_NEFS_complex
   23 ATP [cytoplasm] + 23 H2O [cytoplasm] + KLMA 40147 translocate 3 [cytoplasm] => 23 H+ [cytoplasm] + 23 ADP [cytoplasm] + 23 phosphate [cytoplasm] + KLMA_40147 [endoplasmic reticulum]

10262. KLMA_40147_Survaliancecplx formation of misfoled protein_Yos9p_Hrd1p_Hrd3p
   8 Ubiquitin for Transfer [cytoplasm] + KLMA_40147_misf_G5 [endoplasmic reticulum] => 8 Ubiquitin [cytoplasm] + KLMA 40147 misf G6 [cytoplasm]

10263. KLMA 40147 mature LDSV Arf1p Sec3p Sec5p Sec6p Sec8p Sec10p Sec15p Exo70p Exo84p Sec4p Chc1p Clc1p
   H2O [cytoplasm] + GTP [cytoplasm] + KLMA 40147 mature[Golgi] [Golgi] => H+ [cytoplasm] + phosphate [cytoplasm] + GDP [cytoplasm] + KLMA_40147_folding [cell envelope]

10264. r_1393_2_complex_formation
   KLMA_40147_folding [cell envelope] => r 1393 2 complex [cytoplasm]

10265. r_1427_2_fwd_complex_formation
   KLMA_40147_folding [cell envelope] => r 1427 2 fwd complex [cytoplasm]

10266. r_1427_2_rvs_complex_formation
   KLMA_40147_folding [cell envelope] => r 1427 2 rvs complex [cytoplasm]

10267. r_1443_2_fwd_complex_formation
   KLMA_40147_folding [cell envelope] => r 1443 2 fwd complex [cytoplasm]

10268. r_1443_2_rvs_complex_formation
   KLMA_40147_folding [cell envelope] => r 1443 2 rvs complex [cytoplasm]

10269. r_1708_10_fwd_complex_formation
   KLMA_40147_folding [cell envelope] => r 1708 10 fwd complex [cytoplasm]

10270. r_1708_10_rvs_complex_formation
   KLMA_40147_folding [cell envelope] => r 1708 10 rvs complex [cytoplasm]

10271. KLMA_40152_Post_translation_PSTB_sec_Get1_Get2_complex
   KLMA 40152 translocate 2 [cytoplasm] => KLMA_40152 [endoplasmic reticulum]

10272. KLMA_40152_GPI_G6_M9_Survaliancecplx formation of misfoled protein_Yos9p_Hrd1p_Hrd3p
   8 Ubiquitin for Transfer [cytoplasm] + KLMA_40152_GPI_G6_M9_misf_G5 [endoplasmic reticulum] => 8 Ubiquitin [cytoplasm] + KLMA 40152 GPI G6 M9 misf G6 [cytoplasm]

10273. KLMA 40152 GPI G6 M9 ERAD sec Dsk2p Rad23p Png1p Uba1p complex
   KLMA 40152 GPI G6 M9 misf G6 [cytoplasm] => 4 N-acetyl-alpha-D-glucosamine 1-phosphate [cytoplasm] + 14 D-mannose [endoplasmic reticulum] + KLMA 40152 misfolding [cytoplasm]

10274. KLMA 40152 GPI G6 M8 GNG G4 mature CPYI Gga1p Gga2p Arf1p Apl4p Apl2p Apm1p Aps1p Chc1p Clc1p Pep12p Vps45p Vps5p Swa2p
   4 H2O [cytoplasm] + 4 GTP [cytoplasm] + KLMA 40152 GPI G6 M8 GNG G4 mature[Golgi] [Golgi] => 4 H+ [cytoplasm] + 4 phosphate [cytoplasm] + 4 GDP [cytoplasm] + KLMA 40152 GPI G6 M8 GNG G4 mature CPY G1 [vacuole]

10275. KLMA 40152 GPI G6 M8 GNG G4 mature CPYII Vps4p Vps27p Apl6p Aps3p Apm3p Apl5p Vam3p
   ATP [cytoplasm] + H2O [cytoplasm] + KLMA 40152 GPI G6 M8 GNG G4 mature CPY G1 [vacuole] => H+ [cytoplasm] + ADP [cytoplasm] + phosphate [cytoplasm] + KLMA 40152 folding [vacuole]

10276. r_1567_1_complex_formation
   KLMA 40152 folding [vacuole] => r 1567 1 complex [cytoplasm]

10277. r_1627_1_complex_formation
   KLMA 40152 folding [vacuole] => r 1627 1 complex [cytoplasm]

10278. r_1645_1_complex_formation
   KLMA 40152 folding [vacuole] => r 1645 1 complex [cytoplasm]

10279. r_1652_1_complex_formation
   KLMA 40152 folding [vacuole] => r 1652 1 complex [cytoplasm]

10280. r_1656_1_complex_formation
   KLMA 40152 folding [vacuole] => r 1656 1 complex [cytoplasm]

10281. r_1680_1_complex_formation
   KLMA 40152 folding [vacuole] => r 1680 1 complex [cytoplasm]

10282. KLMA_40176 Signal peptidase
   H2O [cytoplasm] + KLMA 40176 translocate 3 [cytoplasm] => KLMA_40176 [endoplasmic reticulum] + KLMA_40176_sp [endoplasmic reticulum]

10283. KLMA_40176_OG_EROG_Pmt2p_Pmt5p_Pmt1p_Pmt6p_Pmt4p_Pmt3p_complex ER O-glycosylation
   2 dolichyl D-mannosyl phosphate [endoplasmic reticulum] + KLMA_40176 [endoplasmic reticulum] => 2 dolichyl phosphate[endoplasmic reticulum] + KLMA_40176_OG_M1 [endoplasmic reticulum]

10284. KLMA_40176_OG_M1_ERNG_NG_OSTC_complex ER N-glycosylation
   11 Glucose(3)Mannose(9)GlucoseNAc(2)-PP-dolichol [endoplasmic reticulum] + KLMA_40176_OG_M1 [endoplasmic reticulum] => 11 dolichyl phosphate[endoplasmic reticulum] + KLMA_40176_OG_M1_G3M9 [endoplasmic reticulum]

10285. KLMA_40176_export sp to cytosol
   KLMA_40176_sp [endoplasmic reticulum] => KLMA 40176 sp [cytoplasm]

10286. KLMA_40176_OG_M1_M9_Survaliancecplx formation of misfoled protein_Yos9p_Hrd1p_Hrd3p
   8 Ubiquitin for Transfer [cytoplasm] + KLMA_40176_OG_M1_M9_misf_G5 [endoplasmic reticulum] => 8 Ubiquitin [cytoplasm] + KLMA 40176 OG M1 M9 misf G6 [cytoplasm]

10287. KLMA 40176 OG M1 M9 ERAD sec Dsk2p Rad23p Png1p Uba1p complex
   KLMA 40176 OG M1 M9 misf G6 [cytoplasm] => 22 N-acetyl-alpha-D-glucosamine 1-phosphate [cytoplasm] + 79 D-mannose [endoplasmic reticulum] + KLMA 40176 misfolding [cytoplasm]

10288. KLMA 40176 OG M1 M8 GNG G4 GOG G2 mature LDSV Arf1p Sec3p Sec5p Sec6p Sec8p Sec10p Sec15p Exo70p Exo84p Sec4p Chc1p Clc1p
   H2O [cytoplasm] + GTP [cytoplasm] + KLMA 40176 OG M1 M8 GNG G4 GOG G2 mature[Golgi] [Golgi] => H+ [cytoplasm] + phosphate [cytoplasm] + GDP [cytoplasm] + KLMA_40176_folding [cell envelope]

10289. r_1243_10_complex_formation
   KLMA_40176_folding [cell envelope] => r 1243 10 complex [cytoplasm]

10290. r_1256_11_complex_formation
   KLMA_40176_folding [cell envelope] => r 1256 11 complex [cytoplasm]

10291. r_1297_10_complex_formation
   KLMA_40176_folding [cell envelope] => r 1297 10 complex [cytoplasm]

10292. Importing KLMA_40178 into mm
   KLMA 40178 peptide [cytoplasm] => KLMA_40178_peptide [mitochondrial membrane]

10293. export KLMA_40178 subunit from mm
   KLMA_40178_subunit [mitochondrial membrane] => KLMA 40178 subunit [cytoplasm]

10294. KLMA_40179 Signal peptidase
   H2O [cytoplasm] + KLMA 40179 translocate 3 [cytoplasm] => KLMA_40179 [endoplasmic reticulum] + KLMA_40179_sp [endoplasmic reticulum]

10295. KLMA_40179_OG_EROG_Pmt2p_Pmt5p_Pmt1p_Pmt6p_Pmt4p_Pmt3p_complex ER O-glycosylation
   dolichyl D-mannosyl phosphate [endoplasmic reticulum] + KLMA_40179 [endoplasmic reticulum] => dolichyl phosphate[endoplasmic reticulum] + KLMA_40179_OG_M1 [endoplasmic reticulum]

10296. KLMA_40179_export sp to cytosol
   KLMA_40179_sp [endoplasmic reticulum] => KLMA 40179 sp [cytoplasm]

10297. KLMA_40179_OG_M1_Survaliancecplx formation of misfoled protein_Yos9p_Hrd1p_Hrd3p
   8 Ubiquitin for Transfer [cytoplasm] + KLMA_40179_OG_M1_misf_G5 [endoplasmic reticulum] => 8 Ubiquitin [cytoplasm] + KLMA 40179 OG M1 misf G6 [cytoplasm]

10298. KLMA 40179 OG M1 ERAD sec Dsk2p Rad23p Png1p Uba1p complex
   KLMA 40179 OG M1 misf G6 [cytoplasm] => D-mannose [endoplasmic reticulum] + KLMA 40179 misfolding [cytoplasm]

10299. KLMA 40179 OG M1 GOG G2 mature LDSV Arf1p Sec3p Sec5p Sec6p Sec8p Sec10p Sec15p Exo70p Exo84p Sec4p Chc1p Clc1p
   H2O [cytoplasm] + GTP [cytoplasm] + KLMA 40179 OG M1 GOG G2 mature[Golgi] [Golgi] => H+ [cytoplasm] + phosphate [cytoplasm] + GDP [cytoplasm] + KLMA_40179_folding [cell envelope]

10300. r_0348_1_complex_formation
   KLMA_40179_folding [cell envelope] => r 0348 1 complex [cytoplasm]

10301. r_0361_1_complex_formation
   KLMA_40179_folding [cell envelope] => r 0361 1 complex [cytoplasm]

10302. r_0382_1_complex_formation
   KLMA_40179_folding [cell envelope] => r 0382 1 complex [cytoplasm]

10303. r_0384_1_fwd_complex_formation
   KLMA_40179_folding [cell envelope] => r 0384 1 fwd complex [cytoplasm]

10304. r_0384_1_rvs_complex_formation
   KLMA_40179_folding [cell envelope] => r 0384 1 rvs complex [cytoplasm]

10305. r_0385_1_fwd_complex_formation
   KLMA_40179_folding [cell envelope] => r 0385 1 fwd complex [cytoplasm]

10306. r_0385_1_rvs_complex_formation
   KLMA_40179_folding [cell envelope] => r 0385 1 rvs complex [cytoplasm]

10307. KLMA_40217 Signal peptidase
   H2O [cytoplasm] + KLMA 40217 translocate 3 [cytoplasm] => KLMA_40217 [endoplasmic reticulum] + KLMA_40217_sp [endoplasmic reticulum]

10308. KLMA_40217_OG_EROG_Pmt2p_Pmt5p_Pmt1p_Pmt6p_Pmt4p_Pmt3p_complex ER O-glycosylation
   dolichyl D-mannosyl phosphate [endoplasmic reticulum] + KLMA_40217 [endoplasmic reticulum] => dolichyl phosphate[endoplasmic reticulum] + KLMA_40217_OG_M1 [endoplasmic reticulum]

10309. KLMA_40217_OG_M1_ERNG_NG_OSTC_complex ER N-glycosylation
   5 Glucose(3)Mannose(9)GlucoseNAc(2)-PP-dolichol [endoplasmic reticulum] + KLMA_40217_OG_M1 [endoplasmic reticulum] => 5 dolichyl phosphate[endoplasmic reticulum] + KLMA_40217_OG_M1_G3M9 [endoplasmic reticulum]

10310. KLMA_40217_export sp to cytosol
   KLMA_40217_sp [endoplasmic reticulum] => KLMA 40217 sp [cytoplasm]

10311. KLMA_40217_OG_M1_M9_Survaliancecplx formation of misfoled protein_Yos9p_Hrd1p_Hrd3p
   8 Ubiquitin for Transfer [cytoplasm] + KLMA_40217_OG_M1_M9_misf_G5 [endoplasmic reticulum] => 8 Ubiquitin [cytoplasm] + KLMA 40217 OG M1 M9 misf G6 [cytoplasm]

10312. KLMA 40217 OG M1 M9 ERAD sec Dsk2p Rad23p Png1p Uba1p complex
   KLMA 40217 OG M1 M9 misf G6 [cytoplasm] => 10 N-acetyl-alpha-D-glucosamine 1-phosphate [cytoplasm] + 36 D-mannose [endoplasmic reticulum] + KLMA 40217 misfolding [cytoplasm]

10313. KLMA 40217 OG M1 M8 GNG G4 GOG G2 mature LDSV Arf1p Sec3p Sec5p Sec6p Sec8p Sec10p Sec15p Exo70p Exo84p Sec4p Chc1p Clc1p
   H2O [cytoplasm] + GTP [cytoplasm] + KLMA 40217 OG M1 M8 GNG G4 GOG G2 mature[Golgi] [Golgi] => H+ [cytoplasm] + phosphate [cytoplasm] + GDP [cytoplasm] + KLMA_40217_folding [cell envelope]

10314. r_0121_1_complex_formation
   KLMA_40217_folding [cell envelope] => r 0121 1 complex [cytoplasm]

10315. Importing KLMA_40238 into m
   KLMA 40238 peptide [cytoplasm] => KLMA 40238 peptide [mitochondrion]

10316. export KLMA_40238 subunit from m
   KLMA 40238 subunit [mitochondrion] => KLMA 40238 subunit [cytoplasm]

10317. KLMA_40244_Post_translation_PSTA_sec_BIP_NEFS_complex
   37 ATP [cytoplasm] + 37 H2O [cytoplasm] + KLMA 40244 translocate 3 [cytoplasm] => 37 H+ [cytoplasm] + 37 ADP [cytoplasm] + 37 phosphate [cytoplasm] + KLMA_40244 [endoplasmic reticulum]

10318. KLMA_40244_Survaliancecplx formation of misfoled protein_Yos9p_Hrd1p_Hrd3p
   8 Ubiquitin for Transfer [cytoplasm] + KLMA_40244_misf_G5 [endoplasmic reticulum] => 8 Ubiquitin [cytoplasm] + KLMA 40244 misf G6 [cytoplasm]

10319. KLMA 40244 mature LDSV Arf1p Sec3p Sec5p Sec6p Sec8p Sec10p Sec15p Exo70p Exo84p Sec4p Chc1p Clc1p
   H2O [cytoplasm] + GTP [cytoplasm] + KLMA 40244 mature[Golgi] [Golgi] => H+ [cytoplasm] + phosphate [cytoplasm] + GDP [cytoplasm] + KLMA_40244_folding [cell envelope]

10320. r_1220_3_complex_formation
   KLMA_40244_folding [cell envelope] => r 1220 3 complex [cytoplasm]

10321. r_1221_2_complex_formation
   KLMA_40244_folding [cell envelope] => r 1221 2 complex [cytoplasm]

10322. r_1224_2_complex_formation
   KLMA_40244_folding [cell envelope] => r 1224 2 complex [cytoplasm]

10323. r_1226_2_complex_formation
   KLMA_40244_folding [cell envelope] => r 1226 2 complex [cytoplasm]

10324. r_1233_2_complex_formation
   KLMA_40244_folding [cell envelope] => r 1233 2 complex [cytoplasm]

10325. r_1235_2_complex_formation
   KLMA_40244_folding [cell envelope] => r 1235 2 complex [cytoplasm]

10326. r_1237_2_complex_formation
   KLMA_40244_folding [cell envelope] => r 1237 2 complex [cytoplasm]

10327. r_1238_3_complex_formation
   KLMA_40244_folding [cell envelope] => r 1238 3 complex [cytoplasm]

10328. r_1239_2_complex_formation
   KLMA_40244_folding [cell envelope] => r 1239 2 complex [cytoplasm]

10329. r_1243_5_complex_formation
   KLMA_40244_folding [cell envelope] => r 1243 5 complex [cytoplasm]

10330. r_1244_3_complex_formation
   KLMA_40244_folding [cell envelope] => r 1244 3 complex [cytoplasm]

10331. r_1245_2_complex_formation
   KLMA_40244_folding [cell envelope] => r 1245 2 complex [cytoplasm]

10332. r_1246_3_complex_formation
   KLMA_40244_folding [cell envelope] => r 1246 3 complex [cytoplasm]

10333. r_1247_2_complex_formation
   KLMA_40244_folding [cell envelope] => r 1247 2 complex [cytoplasm]

10334. r_1248_6_complex_formation
   KLMA_40244_folding [cell envelope] => r 1248 6 complex [cytoplasm]

10335. r_1249_2_complex_formation
   KLMA_40244_folding [cell envelope] => r 1249 2 complex [cytoplasm]

10336. r_1250_3_complex_formation
   KLMA_40244_folding [cell envelope] => r 1250 3 complex [cytoplasm]

10337. r_1251_2_complex_formation
   KLMA_40244_folding [cell envelope] => r 1251 2 complex [cytoplasm]

10338. r_1252_3_complex_formation
   KLMA_40244_folding [cell envelope] => r 1252 3 complex [cytoplasm]

10339. r_1253_2_complex_formation
   KLMA_40244_folding [cell envelope] => r 1253 2 complex [cytoplasm]

10340. r_1254_3_complex_formation
   KLMA_40244_folding [cell envelope] => r 1254 3 complex [cytoplasm]

10341. r_1255_2_complex_formation
   KLMA_40244_folding [cell envelope] => r 1255 2 complex [cytoplasm]

10342. r_1256_6_complex_formation
   KLMA_40244_folding [cell envelope] => r 1256 6 complex [cytoplasm]

10343. r_1257_2_complex_formation
   KLMA_40244_folding [cell envelope] => r 1257 2 complex [cytoplasm]

10344. r_1258_3_complex_formation
   KLMA_40244_folding [cell envelope] => r 1258 3 complex [cytoplasm]

10345. r_1259_2_complex_formation
   KLMA_40244_folding [cell envelope] => r 1259 2 complex [cytoplasm]

10346. r_1260_6_complex_formation
   KLMA_40244_folding [cell envelope] => r 1260 6 complex [cytoplasm]

10347. r_1261_2_complex_formation
   KLMA_40244_folding [cell envelope] => r 1261 2 complex [cytoplasm]

10348. r_1262_3_complex_formation
   KLMA_40244_folding [cell envelope] => r 1262 3 complex [cytoplasm]

10349. r_1263_2_complex_formation
   KLMA_40244_folding [cell envelope] => r 1263 2 complex [cytoplasm]

10350. r_1264_3_complex_formation
   KLMA_40244_folding [cell envelope] => r 1264 3 complex [cytoplasm]

10351. r_1265_2_complex_formation
   KLMA_40244_folding [cell envelope] => r 1265 2 complex [cytoplasm]

10352. r_1266_3_complex_formation
   KLMA_40244_folding [cell envelope] => r 1266 3 complex [cytoplasm]

10353. r_1267_2_complex_formation
   KLMA_40244_folding [cell envelope] => r 1267 2 complex [cytoplasm]

10354. r_1268_3_complex_formation
   KLMA_40244_folding [cell envelope] => r 1268 3 complex [cytoplasm]

10355. r_1269_2_complex_formation
   KLMA_40244_folding [cell envelope] => r 1269 2 complex [cytoplasm]

10356. r_1270_3_complex_formation
   KLMA_40244_folding [cell envelope] => r 1270 3 complex [cytoplasm]

10357. r_1271_2_complex_formation
   KLMA_40244_folding [cell envelope] => r 1271 2 complex [cytoplasm]

10358. r_1272_3_complex_formation
   KLMA_40244_folding [cell envelope] => r 1272 3 complex [cytoplasm]

10359. r_1273_2_complex_formation
   KLMA_40244_folding [cell envelope] => r 1273 2 complex [cytoplasm]

10360. r_1274_3_complex_formation
   KLMA_40244_folding [cell envelope] => r 1274 3 complex [cytoplasm]

10361. r_1275_2_complex_formation
   KLMA_40244_folding [cell envelope] => r 1275 2 complex [cytoplasm]

10362. r_1282_3_complex_formation
   KLMA_40244_folding [cell envelope] => r 1282 3 complex [cytoplasm]

10363. r_1283_2_complex_formation
   KLMA_40244_folding [cell envelope] => r 1283 2 complex [cytoplasm]

10364. r_1284_3_complex_formation
   KLMA_40244_folding [cell envelope] => r 1284 3 complex [cytoplasm]

10365. r_1285_2_complex_formation
   KLMA_40244_folding [cell envelope] => r 1285 2 complex [cytoplasm]

10366. r_1293_2_complex_formation
   KLMA_40244_folding [cell envelope] => r 1293 2 complex [cytoplasm]

10367. r_1294_3_complex_formation
   KLMA_40244_folding [cell envelope] => r 1294 3 complex [cytoplasm]

10368. r_1295_2_complex_formation
   KLMA_40244_folding [cell envelope] => r 1295 2 complex [cytoplasm]

10369. r_1297_5_complex_formation
   KLMA_40244_folding [cell envelope] => r 1297 5 complex [cytoplasm]

10370. KLMA_40245_Post_translation_PSTA_sec_BIP_NEFS_complex
   38 ATP [cytoplasm] + 38 H2O [cytoplasm] + KLMA 40245 translocate 3 [cytoplasm] => 38 H+ [cytoplasm] + 38 ADP [cytoplasm] + 38 phosphate [cytoplasm] + KLMA_40245 [endoplasmic reticulum]

10371. KLMA_40245_Survaliancecplx formation of misfoled protein_Yos9p_Hrd1p_Hrd3p
   8 Ubiquitin for Transfer [cytoplasm] + KLMA_40245_misf_G5 [endoplasmic reticulum] => 8 Ubiquitin [cytoplasm] + KLMA 40245 misf G6 [cytoplasm]

10372. KLMA 40245 mature LDSV Arf1p Sec3p Sec5p Sec6p Sec8p Sec10p Sec15p Exo70p Exo84p Sec4p Chc1p Clc1p
   H2O [cytoplasm] + GTP [cytoplasm] + KLMA 40245 mature[Golgi] [Golgi] => H+ [cytoplasm] + phosphate [cytoplasm] + GDP [cytoplasm] + KLMA_40245_folding [cell envelope]

10373. r_1220_4_complex_formation
   KLMA_40245_folding [cell envelope] => r 1220 4 complex [cytoplasm]

10374. r_1221_3_complex_formation
   KLMA_40245_folding [cell envelope] => r 1221 3 complex [cytoplasm]

10375. r_1224_3_complex_formation
   KLMA_40245_folding [cell envelope] => r 1224 3 complex [cytoplasm]

10376. r_1226_3_complex_formation
   KLMA_40245_folding [cell envelope] => r 1226 3 complex [cytoplasm]

10377. r_1233_3_complex_formation
   KLMA_40245_folding [cell envelope] => r 1233 3 complex [cytoplasm]

10378. r_1235_3_complex_formation
   KLMA_40245_folding [cell envelope] => r 1235 3 complex [cytoplasm]

10379. r_1237_3_complex_formation
   KLMA_40245_folding [cell envelope] => r 1237 3 complex [cytoplasm]

10380. r_1238_4_complex_formation
   KLMA_40245_folding [cell envelope] => r 1238 4 complex [cytoplasm]

10381. r_1239_3_complex_formation
   KLMA_40245_folding [cell envelope] => r 1239 3 complex [cytoplasm]

10382. r_1243_6_complex_formation
   KLMA_40245_folding [cell envelope] => r 1243 6 complex [cytoplasm]

10383. r_1244_4_complex_formation
   KLMA_40245_folding [cell envelope] => r 1244 4 complex [cytoplasm]

10384. r_1245_3_complex_formation
   KLMA_40245_folding [cell envelope] => r 1245 3 complex [cytoplasm]

10385. r_1246_4_complex_formation
   KLMA_40245_folding [cell envelope] => r 1246 4 complex [cytoplasm]

10386. r_1247_3_complex_formation
   KLMA_40245_folding [cell envelope] => r 1247 3 complex [cytoplasm]

10387. r_1248_7_complex_formation
   KLMA_40245_folding [cell envelope] => r 1248 7 complex [cytoplasm]

10388. r_1249_3_complex_formation
   KLMA_40245_folding [cell envelope] => r 1249 3 complex [cytoplasm]

10389. r_1250_4_complex_formation
   KLMA_40245_folding [cell envelope] => r 1250 4 complex [cytoplasm]

10390. r_1251_3_complex_formation
   KLMA_40245_folding [cell envelope] => r 1251 3 complex [cytoplasm]

10391. r_1252_4_complex_formation
   KLMA_40245_folding [cell envelope] => r 1252 4 complex [cytoplasm]

10392. r_1253_3_complex_formation
   KLMA_40245_folding [cell envelope] => r 1253 3 complex [cytoplasm]

10393. r_1254_4_complex_formation
   KLMA_40245_folding [cell envelope] => r 1254 4 complex [cytoplasm]

10394. r_1255_3_complex_formation
   KLMA_40245_folding [cell envelope] => r 1255 3 complex [cytoplasm]

10395. r_1256_7_complex_formation
   KLMA_40245_folding [cell envelope] => r 1256 7 complex [cytoplasm]

10396. r_1257_3_complex_formation
   KLMA_40245_folding [cell envelope] => r 1257 3 complex [cytoplasm]

10397. r_1258_4_complex_formation
   KLMA_40245_folding [cell envelope] => r 1258 4 complex [cytoplasm]

10398. r_1259_3_complex_formation
   KLMA_40245_folding [cell envelope] => r 1259 3 complex [cytoplasm]

10399. r_1260_7_complex_formation
   KLMA_40245_folding [cell envelope] => r 1260 7 complex [cytoplasm]

10400. r_1261_3_complex_formation
   KLMA_40245_folding [cell envelope] => r 1261 3 complex [cytoplasm]

10401. r_1262_4_complex_formation
   KLMA_40245_folding [cell envelope] => r 1262 4 complex [cytoplasm]

10402. r_1263_3_complex_formation
   KLMA_40245_folding [cell envelope] => r 1263 3 complex [cytoplasm]

10403. r_1264_4_complex_formation
   KLMA_40245_folding [cell envelope] => r 1264 4 complex [cytoplasm]

10404. r_1265_3_complex_formation
   KLMA_40245_folding [cell envelope] => r 1265 3 complex [cytoplasm]

10405. r_1266_4_complex_formation
   KLMA_40245_folding [cell envelope] => r 1266 4 complex [cytoplasm]

10406. r_1267_3_complex_formation
   KLMA_40245_folding [cell envelope] => r 1267 3 complex [cytoplasm]

10407. r_1268_4_complex_formation
   KLMA_40245_folding [cell envelope] => r 1268 4 complex [cytoplasm]

10408. r_1269_3_complex_formation
   KLMA_40245_folding [cell envelope] => r 1269 3 complex [cytoplasm]

10409. r_1270_4_complex_formation
   KLMA_40245_folding [cell envelope] => r 1270 4 complex [cytoplasm]

10410. r_1271_3_complex_formation
   KLMA_40245_folding [cell envelope] => r 1271 3 complex [cytoplasm]

10411. r_1272_4_complex_formation
   KLMA_40245_folding [cell envelope] => r 1272 4 complex [cytoplasm]

10412. r_1273_3_complex_formation
   KLMA_40245_folding [cell envelope] => r 1273 3 complex [cytoplasm]

10413. r_1274_4_complex_formation
   KLMA_40245_folding [cell envelope] => r 1274 4 complex [cytoplasm]

10414. r_1275_3_complex_formation
   KLMA_40245_folding [cell envelope] => r 1275 3 complex [cytoplasm]

10415. r_1282_4_complex_formation
   KLMA_40245_folding [cell envelope] => r 1282 4 complex [cytoplasm]

10416. r_1283_3_complex_formation
   KLMA_40245_folding [cell envelope] => r 1283 3 complex [cytoplasm]

10417. r_1284_4_complex_formation
   KLMA_40245_folding [cell envelope] => r 1284 4 complex [cytoplasm]

10418. r_1285_3_complex_formation
   KLMA_40245_folding [cell envelope] => r 1285 3 complex [cytoplasm]

10419. r_1293_3_complex_formation
   KLMA_40245_folding [cell envelope] => r 1293 3 complex [cytoplasm]

10420. r_1294_4_complex_formation
   KLMA_40245_folding [cell envelope] => r 1294 4 complex [cytoplasm]

10421. r_1295_3_complex_formation
   KLMA_40245_folding [cell envelope] => r 1295 3 complex [cytoplasm]

10422. r_1297_6_complex_formation
   KLMA_40245_folding [cell envelope] => r 1297 6 complex [cytoplasm]

10423. KLMA_40257 Signal peptidase
   H2O [cytoplasm] + KLMA 40257 translocate 3 [cytoplasm] => KLMA_40257 [endoplasmic reticulum] + KLMA_40257_sp [endoplasmic reticulum]

10424. KLMA_40257_ERNG_NG_OSTC_complex ER N-glycosylation
   2 Glucose(3)Mannose(9)GlucoseNAc(2)-PP-dolichol [endoplasmic reticulum] + KLMA_40257 [endoplasmic reticulum] => 2 dolichyl phosphate[endoplasmic reticulum] + KLMA_40257_G3M9 [endoplasmic reticulum]

10425. KLMA_40257_export sp to cytosol
   KLMA_40257_sp [endoplasmic reticulum] => KLMA 40257 sp [cytoplasm]

10426. KLMA 40257 M9 ERADM sec Sbh1p Sss1p Ssh1p Cdc48p Ubx2p Ufd1p Npl4p complex
   8 Ubiquitin for Transfer [cytoplasm] + KLMA_40257_M9_misf_G5 [endoplasmic reticulum] => 8 Ubiquitin [cytoplasm] + KLMA 40257 M9 misf G6 [cytoplasm]

10427. KLMA 40257 M9 ERAD sec Dsk2p Rad23p Png1p Uba1p complex
   KLMA 40257 M9 misf G6 [cytoplasm] => 4 N-acetyl-alpha-D-glucosamine 1-phosphate [cytoplasm] + 14 D-mannose [endoplasmic reticulum] + KLMA 40257 misfolding [cytoplasm]

10428. KLMA 40257 M8 GNG G4 mature GLER COPI formation Arf1p Gea1p Gea2p Rer1p Erd2p Cop1p Sec26p Sec27p Sec21p Ret2p Sec28p Ret3p
   2 H2O [cytoplasm] + 2 GTP [cytoplasm] + KLMA 40257 M8 GNG G4 mature[Golgi] [Golgi] => 2 H+ [cytoplasm] + 2 phosphate [cytoplasm] + 2 GDP [cytoplasm] + KLMA 40257 M8 GNG G4 mature COPI G1 [cytoplasm]

10429. KLMA 40257 M8 GNG G4 mature GLER COPI uncoating and fission Rer1p Ret2p Cop1p Sec27p Sec21p Bet1p
   KLMA 40257 M8 GNG G4 mature COPI G1 [cytoplasm] => KLMA_40257_mature [endoplasmic reticulum]

10430. KLMA_40257_M8_GNG_G4_mature_GLER3_final demand
   KLMA_40257_mature [endoplasmic reticulum] => KLMA_40257_folding [endoplasmic reticulum membrane]

10431. r_0908_4_fwd_complex_formation
   KLMA_40257_folding [endoplasmic reticulum membrane] => r 0908 4 fwd complex [cytoplasm]

10432. r_0908_4_rvs_complex_formation
   KLMA_40257_folding [endoplasmic reticulum membrane] => r 0908 4 rvs complex [cytoplasm]

10433. Importing KLMA_40259 into m
   KLMA 40259 peptide [cytoplasm] => KLMA 40259 peptide [mitochondrion]

10434. export KLMA_40259 subunit from m
   KLMA 40259 subunit [mitochondrion] => KLMA 40259 subunit [cytoplasm]

10435. KLMA_40266_Post_translation_PSTA_sec_BIP_NEFS_complex
   20 ATP [cytoplasm] + 20 H2O [cytoplasm] + KLMA 40266 translocate 3 [cytoplasm] => 20 H+ [cytoplasm] + 20 ADP [cytoplasm] + 20 phosphate [cytoplasm] + KLMA_40266 [endoplasmic reticulum]

10436. KLMA_40266_Survaliancecplx formation of misfoled protein_Yos9p_Hrd1p_Hrd3p
   8 Ubiquitin for Transfer [cytoplasm] + KLMA_40266_misf_G5 [endoplasmic reticulum] => 8 Ubiquitin [cytoplasm] + KLMA 40266 misf G6 [cytoplasm]

10437. KLMA 40266 mature GLER COPI formation Arf1p Gea1p Gea2p Rer1p Erd2p Cop1p Sec26p Sec27p Sec21p Ret2p Sec28p Ret3p
   2 H2O [cytoplasm] + 2 GTP [cytoplasm] + KLMA 40266 mature[Golgi] [Golgi] => 2 H+ [cytoplasm] + 2 phosphate [cytoplasm] + 2 GDP [cytoplasm] + KLMA 40266 mature COPI G1 [cytoplasm]

10438. KLMA 40266 mature GLER COPI uncoating and fission Rer1p Ret2p Cop1p Sec27p Sec21p Bet1p
   KLMA 40266 mature COPI G1 [cytoplasm] => KLMA_40266_mature [endoplasmic reticulum]

10439. KLMA_40267 Signal peptidase
   H2O [cytoplasm] + KLMA 40267 translocate 3 [cytoplasm] => KLMA_40267 [endoplasmic reticulum] + KLMA_40267_sp [endoplasmic reticulum]

10440. KLMA_40267_OG_EROG_Pmt2p_Pmt5p_Pmt1p_Pmt6p_Pmt4p_Pmt3p_complex ER O-glycosylation
   dolichyl D-mannosyl phosphate [endoplasmic reticulum] + KLMA_40267 [endoplasmic reticulum] => dolichyl phosphate[endoplasmic reticulum] + KLMA_40267_OG_M1 [endoplasmic reticulum]

10441. KLMA_40267_OG_M1_ERNG_NG_OSTC_complex ER N-glycosylation
   2 Glucose(3)Mannose(9)GlucoseNAc(2)-PP-dolichol [endoplasmic reticulum] + KLMA_40267_OG_M1 [endoplasmic reticulum] => 2 dolichyl phosphate[endoplasmic reticulum] + KLMA_40267_OG_M1_G3M9 [endoplasmic reticulum]

10442. KLMA_40267_export sp to cytosol
   KLMA_40267_sp [endoplasmic reticulum] => KLMA 40267 sp [cytoplasm]

10443. KLMA_40267_OG_M1_M9_Survaliancecplx formation of misfoled protein_Yos9p_Hrd1p_Hrd3p
   8 Ubiquitin for Transfer [cytoplasm] + KLMA_40267_OG_M1_M9_misf_G5 [endoplasmic reticulum] => 8 Ubiquitin [cytoplasm] + KLMA 40267 OG M1 M9 misf G6 [cytoplasm]

10444. KLMA 40267 OG M1 M9 ERAD sec Dsk2p Rad23p Png1p Uba1p complex
   KLMA 40267 OG M1 M9 misf G6 [cytoplasm] => 4 N-acetyl-alpha-D-glucosamine 1-phosphate [cytoplasm] + 15 D-mannose [endoplasmic reticulum] + KLMA 40267 misfolding [cytoplasm]

10445. KLMA_40309 Signal peptidase
   H2O [cytoplasm] + KLMA 40309 translocate 3 [cytoplasm] => KLMA_40309 [endoplasmic reticulum] + KLMA_40309_sp [endoplasmic reticulum]

10446. KLMA_40309_export sp to cytosol
   KLMA_40309_sp [endoplasmic reticulum] => KLMA 40309 sp [cytoplasm]

10447. KLMA_40309_ERADM_sec_Sbh1p_Sss1p_Ssh1p_Cdc48p_Ubx2p_Ufd1p_Npl4p_complex
   8 Ubiquitin for Transfer [cytoplasm] + KLMA_40309_misf_G5 [endoplasmic reticulum] => 8 Ubiquitin [cytoplasm] + KLMA 40309 misf G6 [cytoplasm]

10448. KLMA 40309 mature GLER COPI formation Arf1p Gea1p Gea2p Rer1p Erd2p Cop1p Sec26p Sec27p Sec21p Ret2p Sec28p Ret3p
   2 H2O [cytoplasm] + 2 GTP [cytoplasm] + KLMA 40309 mature[Golgi] [Golgi] => 2 H+ [cytoplasm] + 2 phosphate [cytoplasm] + 2 GDP [cytoplasm] + KLMA 40309 mature COPI G1 [cytoplasm]

10449. KLMA 40309 mature GLER COPI uncoating and fission Rer1p Ret2p Cop1p Sec27p Sec21p Bet1p
   KLMA 40309 mature COPI G1 [cytoplasm] => KLMA_40309_mature [endoplasmic reticulum]

10450. KLMA_40309_mature_GLER3_final demand
   KLMA_40309_mature [endoplasmic reticulum] => KLMA_40309_folding [endoplasmic reticulum membrane]

10451. r_1223_19_complex_formation
   KLMA_40309_folding [endoplasmic reticulum membrane] => r 1223 19 complex [cytoplasm]

10452. r_1225_19_complex_formation
   KLMA_40309_folding [endoplasmic reticulum membrane] => r 1225 19 complex [cytoplasm]

10453. r_1227_18_complex_formation
   KLMA_40309_folding [endoplasmic reticulum membrane] => r 1227 18 complex [cytoplasm]

10454. r_1229_18_complex_formation
   KLMA_40309_folding [endoplasmic reticulum membrane] => r 1229 18 complex [cytoplasm]

10455. r_1231_18_complex_formation
   KLMA_40309_folding [endoplasmic reticulum membrane] => r 1231 18 complex [cytoplasm]

10456. r_1280_18_complex_formation
   KLMA_40309_folding [endoplasmic reticulum membrane] => r 1280 18 complex [cytoplasm]

10457. r_1287_18_complex_formation
   KLMA_40309_folding [endoplasmic reticulum membrane] => r 1287 18 complex [cytoplasm]

10458. r_1290_18_complex_formation
   KLMA_40309_folding [endoplasmic reticulum membrane] => r 1290 18 complex [cytoplasm]

10459. r_1300_17_complex_formation
   KLMA_40309_folding [endoplasmic reticulum membrane] => r 1300 17 complex [cytoplasm]

10460. r_1302_18_complex_formation
   KLMA_40309_folding [endoplasmic reticulum membrane] => r 1302 18 complex [cytoplasm]

10461. KLMA_40337 Signal peptidase
   H2O [cytoplasm] + KLMA 40337 translocate 3 [cytoplasm] => KLMA_40337 [endoplasmic reticulum] + KLMA_40337_sp [endoplasmic reticulum]

10462. KLMA_40337_OG_EROG_Pmt2p_Pmt5p_Pmt1p_Pmt6p_Pmt4p_Pmt3p_complex ER O-glycosylation
   dolichyl D-mannosyl phosphate [endoplasmic reticulum] + KLMA_40337 [endoplasmic reticulum] => dolichyl phosphate[endoplasmic reticulum] + KLMA_40337_OG_M1 [endoplasmic reticulum]

10463. KLMA_40337_OG_M1_ERNG_NG_OSTC_complex ER N-glycosylation
   2 Glucose(3)Mannose(9)GlucoseNAc(2)-PP-dolichol [endoplasmic reticulum] + KLMA_40337_OG_M1 [endoplasmic reticulum] => 2 dolichyl phosphate[endoplasmic reticulum] + KLMA_40337_OG_M1_G3M9 [endoplasmic reticulum]

Subsystem: Transport